A KEGG organism pathway
Organism: Pseudoalteromonas sp. CF6-2 (Prokaryotes > Bacteria > other Gammaproteobacteria > Pseudoalteromonas)
Genes are placed on KEGG's reference pathway by orthology. The organism may not use every step.
Only part of this genome's gene assignments is listed here.

Reactions
  UDP-N-acetyl-alpha-D-glucosamine => UDP-N-acetyl-3-(1-carboxyvinyl)-D-glucosamine. Phosphoenolpyruvate + UDP-N-acetyl-alpha-D-glucosamine <=> UDP-N-acetyl-3-(1-carboxyvinyl)-D-glucosamine + Orthophosphate (R00660, EC 2.5.1.7). Catalysed by UDP-N-acetylglucosamine 1-carboxyvinyltransferase: murA (L3Q70_14320).
  UDP-N-acetyl-3-(1-carboxyvinyl)-D-glucosamine => UDP-N-acetylmuramate. UDP-N-acetylmuramate + NAD+ <=> UDP-N-acetyl-3-(1-carboxyvinyl)-D-glucosamine + NADH + H+ (R03191, EC 1.3.1.98). Catalysed by UDP-N-acetylmuramate dehydrogenase: murB (L3Q70_15910).
  UDP-N-acetylmuramoyl-L-alanine => UDP-N-acetylmuramoyl-L-alanyl-D-glutamate. ATP + UDP-N-acetylmuramoyl-L-alanine + D-Glutamate <=> ADP + Orthophosphate + UDP-N-acetylmuramoyl-L-alanyl-D-glutamate (R02783, EC 6.3.2.9). Catalysed by UDP-N-acetylmuramoylalanine--D-glutamate ligase: murD (L3Q70_14060).
  UDPMurNAc(oyl-L-Ala-D-gamma-Glu-L-Lys-D-Ala-D-Ala) + di-trans,poly-cis-Undecaprenyl phosphate => MurAc(oyl-L-Ala-D-gamma-Glu-L-Lys-D-Ala-D-Ala)-diphospho-undecaprenol. UDPMurNAc(oyl-L-Ala-D-gamma-Glu-L-Lys-D-Ala-D-Ala) + di-trans,poly-cis-Undecaprenyl phosphate <=> UMP + MurAc(oyl-L-Ala-D-gamma-Glu-L-Lys-D-Ala-D-Ala)-diphospho-undecaprenol (R05629, EC 2.7.8.13). Catalysed by phospho-N-acetylmuramoyl-pentapeptide-transferase: mraY (L3Q70_14065).
  MurAc(oyl-L-Ala-D-gamma-Glu-L-Lys-D-Ala-D-Ala)-diphospho-undecaprenol => Undecaprenyl-diphospho-N-acetylmuramoyl-(N-acetylglucosamine)-L-alanyl-gamma-D-glutamyl-L-lysyl-D-alanyl-D-alanine. MurAc(oyl-L-Ala-D-gamma-Glu-L-Lys-D-Ala-D-Ala)-diphospho-undecaprenol + UDP-N-acetyl-alpha-D-glucosamine <=> Undecaprenyl-diphospho-N-acetylmuramoyl-(N-acetylglucosamine)-L-alanyl-gamma-D-glutamyl-L-lysyl-D-alanyl-D-alanine + UDP (R05662, EC 2.4.1.227). Catalysed by UDP-N-acetylglucosamine--N-acetylmuramyl-(pentapeptide) pyrophosphoryl-undecaprenol N-acetylglucosamine transferase: murG (L3Q70_14050).
  UDP-N-acetylmuramoyl-L-alanyl-D-glutamate => UDP-N-acetylmuramoyl-L-alanyl-gamma-D-glutamyl-meso-2,6-diaminopimelate. ATP + UDP-N-acetylmuramoyl-L-alanyl-D-glutamate + meso-2,6-Diaminoheptanedioate <=> ADP + Orthophosphate + UDP-N-acetylmuramoyl-L-alanyl-gamma-D-glutamyl-meso-2,6-diaminopimelate (R02788, EC 6.3.2.13). Catalysed by UDP-N-acetylmuramoyl-L-alanyl-D-glutamate--2,6-diaminopimelate ligase: murE (L3Q70_14075).
  UDP-N-acetylmuramoyl-L-alanyl-D-glutamyl-6-carboxy-L-lysyl-D-alanyl-D-alanine + di-trans,poly-cis-Undecaprenyl phosphate => Undecaprenyl-diphospho-N-acetylmuramoyl-L-alanyl-D-glutamyl-meso-2,6-diaminopimeloyl-D-alanyl-D-alanine. UDP-N-acetylmuramoyl-L-alanyl-D-glutamyl-6-carboxy-L-lysyl-D-alanyl-D-alanine + di-trans,poly-cis-Undecaprenyl phosphate <=> UMP + Undecaprenyl-diphospho-N-acetylmuramoyl-L-alanyl-D-glutamyl-meso-2,6-diaminopimeloyl-D-alanyl-D-alanine (R05630, EC 2.7.8.13). Catalysed by phospho-N-acetylmuramoyl-pentapeptide-transferase: mraY.
  Undecaprenyl-diphospho-N-acetylmuramoyl-L-alanyl-D-glutamyl-meso-2,6-diaminopimeloyl-D-alanyl-D-alanine => Undecaprenyl-diphospho-N-acetylmuramoyl-(N-acetylglucosamine)-L-alanyl-D-glutamyl-meso-2,6-diaminopimeloyl-D-alanyl-D-alanine. Undecaprenyl-diphospho-N-acetylmuramoyl-L-alanyl-D-glutamyl-meso-2,6-diaminopimeloyl-D-alanyl-D-alanine + UDP-N-acetyl-alpha-D-glucosamine <=> Undecaprenyl-diphospho-N-acetylmuramoyl-(N-acetylglucosamine)-L-alanyl-D-glutamyl-meso-2,6-diaminopimeloyl-D-alanyl-D-alanine + UDP (R05032, EC 2.4.1.227). Catalysed by UDP-N-acetylglucosamine--N-acetylmuramyl-(pentapeptide) pyrophosphoryl-undecaprenol N-acetylglucosamine transferase: murG.
  UDP-N-acetyl-3-(1-carboxyvinyl)-D-glucosamine => UDP-N-acetylmuramate. UDP-N-acetylmuramate + NADP+ <=> UDP-N-acetyl-3-(1-carboxyvinyl)-D-glucosamine + NADPH + H+ (R03192, EC 1.3.1.98). Catalysed by UDP-N-acetylmuramate dehydrogenase: murB.
  trans,trans-Farnesyl diphosphate => di-trans,poly-cis-Undecaprenyl diphosphate. trans,trans-Farnesyl diphosphate + 8 Isopentenyl diphosphate <=> di-trans,poly-cis-Undecaprenyl diphosphate + 8 Diphosphate (R06447, EC 2.5.1.31). Catalysed by undecaprenyl diphosphate synthase: L3Q70_10920.

Other genes on the map
  ftsW (L3Q70_14055): peptidoglycan glycosyltransferase [K03588; EC 2.4.99.28]
  mrcB (L3Q70_03845): penicillin-binding protein 1B [K05365; EC 2.4.99.28, 3.4.16.4]
  mrdA (L3Q70_06110): penicillin-binding protein 2 [K05515; EC 3.4.16.4]
  rodA (L3Q70_06105): peptidoglycan glycosyltransferase [K05837; EC 2.4.99.28]

The pathway described above: Peptidoglycan biosynthesis - Pseudoalteromonas sp. CF6-2
KEGG pathway pscf00550
Class: Metabolism > Glycan biosynthesis and metabolism

Peptidoglycan is a macromolecule made of long aminosugar strands cross-linked by short peptides. It forms the cell wall in bacteria surrounding the cytoplasmic membrane. The glycan strands are typically comprised of repeating N-acetylglucosamine (GlcNAc) and N-acetylmuramic acid (MurNAc) disaccharides. Each MurNAc is linked to a peptide of three to five amino acid residues. Disaccharide subunits are first assembled on the cytoplasmic side of the bacterial membrane on a polyisoprenoid anchor (lipid I and II). Polymerization of disaccharide subunits by transglycosylases and cross-linking of glycan strands by transpeptidases occur on the other side of the membrane. Bacterial cell wall biosynthesis inhibitors form a major class of antibiotics.
